modelSCE_SOD (edkerk/pcSecYeastSpecies): Reactions with no subsystem (part 121 of 128)
Organism: Saccharomyces cerevisiae S288C
21258 reactions and 874 genes.

- YPR132W_folding -> YPR132W_misfolding in the cytoplasm. YPR132W Misfolding, no gene assigned.
- YPR132W_misfolding -> YPR132W_subunit in the cytoplasm. YPR132W Misfolding, no gene assigned.
- 188 H2O + 188 ATP + YPR132W_subunit -> 188 H+ + 188 phosphate + 7 L-glutamate + 2 L-methionine + 9 L-alanine + 2 L-glutamine + 188 ADP + 4 L-aspartate + 16 L-glycine + 12 L-arginine + 10 L-asparagine + 10 L-serine + 2 L-cysteine + 2 L-histidine + 5 L-isoleucine + 6 L-proline + 2 L-threonine + 2 L-tryptophan + L-tyrosine + 13 L-leucine + 22 L-lysine + 6 L-phenylalanine + 13 L-valine in the cytoplasm. r_YPR132W_subunit_degradation, no gene assigned.
- 1230 H2O + 615 ATP + 615 GTP + 21 Ala-tRNA(Ala) + 20 Arg-tRNA(Arg) + 14 Asn-tRNA(Asn) + 22 Asp-tRNA(Asp) + 6 Cys-tRNA(Cys) + 14 Gln-tRNA(Gln) + 45 Glu-tRNA(Glu) + 11 Gly-tRNA(Gly) + 7 His-tRNA(His) + 10 Ile-tRNA(Ile) + 18 Leu-tRNA(Leu) + 32 Lys-tRNA(Lys) + 7 Met-tRNA(Met) + 5 Phe-tRNA(Phe) + 7 Pro-tRNA(Pro) + 23 Ser-tRNA(Ser) + 11 Thr-tRNA(Thr) + 6 Trp-tRNA(Trp) + 10 Tyr-tRNA(Tyr) + 18 Val-tRNA(Val) -> 1230 H+ + 1230 phosphate + 615 ADP + 615 GDP + 21 tRNA(Ala) + 20 tRNA(Arg) + 14 tRNA(Asn) + 22 tRNA(Asp) + 6 tRNA(Cys) + 14 tRNA(Gln) + 45 tRNA(Glu) + 11 tRNA(Gly) + 7 tRNA(His) + 10 tRNA(Ile) + 18 tRNA(Leu) + 32 tRNA(Lys) + 7 tRNA(Met) + 5 tRNA(Phe) + 7 tRNA(Pro) + 23 tRNA(Ser) + 11 tRNA(Thr) + 6 tRNA(Trp) + 10 tRNA(Tyr) + 18 tRNA(Val) + YAL025C_peptide in the cytoplasm. r_YAL025C_peptide_translation, no gene assigned.
- 9978 H2O + 4989 ATP + 4989 GTP + 115 Ala-tRNA(Ala) + 121 Arg-tRNA(Arg) + 138 Asn-tRNA(Asn) + 139 Asp-tRNA(Asp) + 19 Cys-tRNA(Cys) + 84 Gln-tRNA(Gln) + 173 Glu-tRNA(Glu) + 71 Gly-tRNA(Gly) + 55 His-tRNA(His) + 189 Ile-tRNA(Ile) + 331 Leu-tRNA(Leu) + 179 Lys-tRNA(Lys) + 53 Met-tRNA(Met) + 132 Phe-tRNA(Phe) + 70 Pro-tRNA(Pro) + 232 Ser-tRNA(Ser) + 137 Thr-tRNA(Thr) + 22 Trp-tRNA(Trp) + 92 Tyr-tRNA(Tyr) + 142 Val-tRNA(Val) -> 9978 H+ + 9978 phosphate + 4989 ADP + 4989 GDP + 115 tRNA(Ala) + 121 tRNA(Arg) + 138 tRNA(Asn) + 139 tRNA(Asp) + 19 tRNA(Cys) + 84 tRNA(Gln) + 173 tRNA(Glu) + 71 tRNA(Gly) + 55 tRNA(His) + 189 tRNA(Ile) + 331 tRNA(Leu) + 179 tRNA(Lys) + 53 tRNA(Met) + 132 tRNA(Phe) + 70 tRNA(Pro) + 232 tRNA(Ser) + 137 tRNA(Thr) + 22 tRNA(Trp) + 92 tRNA(Tyr) + 142 tRNA(Val) + YBL004W_peptide in the cytoplasm. r_YBL004W_peptide_translation, no gene assigned.
- 762 H2O + 381 ATP + 381 GTP + 26 Ala-tRNA(Ala) + 28 Arg-tRNA(Arg) + 8 Asn-tRNA(Asn) + 7 Asp-tRNA(Asp) + 7 Gln-tRNA(Gln) + 12 Glu-tRNA(Glu) + 9 Gly-tRNA(Gly) + 7 His-tRNA(His) + 7 Ile-tRNA(Ile) + 16 Leu-tRNA(Leu) + 23 Lys-tRNA(Lys) + 2 Met-tRNA(Met) + Phe-tRNA(Phe) + 2 Pro-tRNA(Pro) + 9 Ser-tRNA(Ser) + 6 Thr-tRNA(Thr) + 2 Trp-tRNA(Trp) + 4 Tyr-tRNA(Tyr) + 14 Val-tRNA(Val) -> 762 H+ + 762 phosphate + 381 ADP + 381 GDP + 26 tRNA(Ala) + 28 tRNA(Arg) + 8 tRNA(Asn) + 7 tRNA(Asp) + 7 tRNA(Gln) + 12 tRNA(Glu) + 9 tRNA(Gly) + 7 tRNA(His) + 7 tRNA(Ile) + 16 tRNA(Leu) + 23 tRNA(Lys) + 2 tRNA(Met) + tRNA(Phe) + 2 tRNA(Pro) + 9 tRNA(Ser) + 6 tRNA(Thr) + 2 tRNA(Trp) + 4 tRNA(Tyr) + 14 tRNA(Val) + YBL027W_peptide in the cytoplasm. r_YBL027W_peptide_translation, no gene assigned.
- 970 H2O + 485 ATP + 485 GTP + 19 Ala-tRNA(Ala) + 11 Arg-tRNA(Arg) + 15 Asn-tRNA(Asn) + 18 Asp-tRNA(Asp) + 2 Cys-tRNA(Cys) + 6 Gln-tRNA(Gln) + 15 Glu-tRNA(Glu) + 21 Gly-tRNA(Gly) + 6 His-tRNA(His) + 16 Ile-tRNA(Ile) + 15 Leu-tRNA(Leu) + 17 Lys-tRNA(Lys) + 4 Met-tRNA(Met) + 13 Phe-tRNA(Phe) + 8 Pro-tRNA(Pro) + 16 Ser-tRNA(Ser) + 10 Thr-tRNA(Thr) + Trp-tRNA(Trp) + 13 Tyr-tRNA(Tyr) + 16 Val-tRNA(Val) -> 970 H+ + 970 phosphate + 485 ADP + 485 GDP + 19 tRNA(Ala) + 11 tRNA(Arg) + 15 tRNA(Asn) + 18 tRNA(Asp) + 2 tRNA(Cys) + 6 tRNA(Gln) + 15 tRNA(Glu) + 21 tRNA(Gly) + 6 tRNA(His) + 16 tRNA(Ile) + 15 tRNA(Leu) + 17 tRNA(Lys) + 4 tRNA(Met) + 13 tRNA(Phe) + 8 tRNA(Pro) + 16 tRNA(Ser) + 10 tRNA(Thr) + tRNA(Trp) + 13 tRNA(Tyr) + 16 tRNA(Val) + YBL041W_peptide in the cytoplasm. r_YBL041W_peptide_translation, no gene assigned.
- 806 H2O + 403 ATP + 403 GTP + 23 Ala-tRNA(Ala) + 22 Arg-tRNA(Arg) + 8 Asn-tRNA(Asn) + 3 Asp-tRNA(Asp) + 2 Cys-tRNA(Cys) + 7 Gln-tRNA(Gln) + 14 Glu-tRNA(Glu) + 16 Gly-tRNA(Gly) + 4 His-tRNA(His) + 11 Ile-tRNA(Ile) + 10 Leu-tRNA(Leu) + 22 Lys-tRNA(Lys) + 2 Met-tRNA(Met) + 7 Phe-tRNA(Phe) + 4 Pro-tRNA(Pro) + 17 Ser-tRNA(Ser) + 12 Thr-tRNA(Thr) + 3 Trp-tRNA(Trp) + 6 Tyr-tRNA(Tyr) + 8 Val-tRNA(Val) -> 806 H+ + 806 phosphate + 403 ADP + 403 GDP + 23 tRNA(Ala) + 22 tRNA(Arg) + 8 tRNA(Asn) + 3 tRNA(Asp) + 2 tRNA(Cys) + 7 tRNA(Gln) + 14 tRNA(Glu) + 16 tRNA(Gly) + 4 tRNA(His) + 11 tRNA(Ile) + 10 tRNA(Leu) + 22 tRNA(Lys) + 2 tRNA(Met) + 7 tRNA(Phe) + 4 tRNA(Pro) + 17 tRNA(Ser) + 12 tRNA(Thr) + 3 tRNA(Trp) + 6 tRNA(Tyr) + 8 tRNA(Val) + YBL072C_peptide in the cytoplasm. r_YBL072C_peptide_translation, no gene assigned.
- 554 H2O + 277 ATP + 277 GTP + 15 Ala-tRNA(Ala) + 10 Arg-tRNA(Arg) + 8 Asn-tRNA(Asn) + 5 Asp-tRNA(Asp) + 2 Cys-tRNA(Cys) + 2 Gln-tRNA(Gln) + 4 Glu-tRNA(Glu) + 17 Gly-tRNA(Gly) + 7 Ile-tRNA(Ile) + 9 Leu-tRNA(Leu) + 11 Lys-tRNA(Lys) + 7 Met-tRNA(Met) + 3 Phe-tRNA(Phe) + 7 Pro-tRNA(Pro) + 10 Ser-tRNA(Ser) + 3 Thr-tRNA(Thr) + 2 Trp-tRNA(Trp) + 2 Tyr-tRNA(Tyr) + 14 Val-tRNA(Val) -> 554 H+ + 554 phosphate + 277 ADP + 277 GDP + 15 tRNA(Ala) + 10 tRNA(Arg) + 8 tRNA(Asn) + 5 tRNA(Asp) + 2 tRNA(Cys) + 2 tRNA(Gln) + 4 tRNA(Glu) + 17 tRNA(Gly) + 7 tRNA(Ile) + 9 tRNA(Leu) + 11 tRNA(Lys) + 7 tRNA(Met) + 3 tRNA(Phe) + 7 tRNA(Pro) + 10 tRNA(Ser) + 3 tRNA(Thr) + 2 tRNA(Trp) + 2 tRNA(Tyr) + 14 tRNA(Val) + YBL087C_peptide in the cytoplasm. r_YBL087C_peptide_translation, no gene assigned.
- 526 H2O + 263 ATP + 263 GTP + 12 Ala-tRNA(Ala) + 11 Arg-tRNA(Arg) + 7 Asn-tRNA(Asn) + 3 Asp-tRNA(Asp) + 2 Gln-tRNA(Gln) + 4 Glu-tRNA(Glu) + 7 Gly-tRNA(Gly) + 8 His-tRNA(His) + 8 Ile-tRNA(Ile) + 9 Leu-tRNA(Leu) + 19 Lys-tRNA(Lys) + 3 Met-tRNA(Met) + 4 Phe-tRNA(Phe) + 5 Pro-tRNA(Pro) + 8 Ser-tRNA(Ser) + 8 Thr-tRNA(Thr) + Trp-tRNA(Trp) + 3 Tyr-tRNA(Tyr) + 9 Val-tRNA(Val) -> 526 H+ + 526 phosphate + 263 ADP + 263 GDP + 12 tRNA(Ala) + 11 tRNA(Arg) + 7 tRNA(Asn) + 3 tRNA(Asp) + 2 tRNA(Gln) + 4 tRNA(Glu) + 7 tRNA(Gly) + 8 tRNA(His) + 8 tRNA(Ile) + 9 tRNA(Leu) + 19 tRNA(Lys) + 3 tRNA(Met) + 4 tRNA(Phe) + 5 tRNA(Pro) + 8 tRNA(Ser) + 8 tRNA(Thr) + tRNA(Trp) + 3 tRNA(Tyr) + 9 tRNA(Val) + YBL092W_peptide in the cytoplasm. r_YBL092W_peptide_translation, no gene assigned.
- 1454 H2O + 727 ATP + 727 GTP + 45 Ala-tRNA(Ala) + 25 Arg-tRNA(Arg) + 16 Asn-tRNA(Asn) + 7 Asp-tRNA(Asp) + Cys-tRNA(Cys) + 12 Gln-tRNA(Gln) + 16 Glu-tRNA(Glu) + 28 Gly-tRNA(Gly) + 10 His-tRNA(His) + 15 Ile-tRNA(Ile) + 28 Leu-tRNA(Leu) + 32 Lys-tRNA(Lys) + 4 Met-tRNA(Met) + 8 Phe-tRNA(Phe) + 17 Pro-tRNA(Pro) + 25 Ser-tRNA(Ser) + 28 Thr-tRNA(Thr) + 6 Trp-tRNA(Trp) + 6 Tyr-tRNA(Tyr) + 34 Val-tRNA(Val) -> 1454 H+ + 1454 phosphate + 727 ADP + 727 GDP + 45 tRNA(Ala) + 25 tRNA(Arg) + 16 tRNA(Asn) + 7 tRNA(Asp) + tRNA(Cys) + 12 tRNA(Gln) + 16 tRNA(Glu) + 28 tRNA(Gly) + 10 tRNA(His) + 15 tRNA(Ile) + 28 tRNA(Leu) + 32 tRNA(Lys) + 4 tRNA(Met) + 8 tRNA(Phe) + 17 tRNA(Pro) + 25 tRNA(Ser) + 28 tRNA(Thr) + 6 tRNA(Trp) + 6 tRNA(Tyr) + 34 tRNA(Val) + YBR031W_peptide in the cytoplasm. r_YBR031W_peptide_translation, no gene assigned.
- 630 H2O + 315 ATP + 315 GTP + 10 Ala-tRNA(Ala) + 12 Arg-tRNA(Arg) + 7 Asn-tRNA(Asn) + 2 Asp-tRNA(Asp) + 2 Cys-tRNA(Cys) + 6 Gln-tRNA(Gln) + 4 Glu-tRNA(Glu) + 9 Gly-tRNA(Gly) + 5 His-tRNA(His) + 10 Ile-tRNA(Ile) + 5 Leu-tRNA(Leu) + 20 Lys-tRNA(Lys) + 3 Met-tRNA(Met) + 8 Phe-tRNA(Phe) + 8 Pro-tRNA(Pro) + 9 Ser-tRNA(Ser) + 13 Thr-tRNA(Thr) + Trp-tRNA(Trp) + 6 Tyr-tRNA(Tyr) + 17 Val-tRNA(Val) -> 630 H+ + 630 phosphate + 315 ADP + 315 GDP + 10 tRNA(Ala) + 12 tRNA(Arg) + 7 tRNA(Asn) + 2 tRNA(Asp) + 2 tRNA(Cys) + 6 tRNA(Gln) + 4 tRNA(Glu) + 9 tRNA(Gly) + 5 tRNA(His) + 10 tRNA(Ile) + 5 tRNA(Leu) + 20 tRNA(Lys) + 3 tRNA(Met) + 8 tRNA(Phe) + 8 tRNA(Pro) + 9 tRNA(Ser) + 13 tRNA(Thr) + tRNA(Trp) + 6 tRNA(Tyr) + 17 tRNA(Val) + YBR048W_peptide in the cytoplasm. r_YBR048W_peptide_translation, no gene assigned.
- 598 H2O + 299 ATP + 299 GTP + 12 Ala-tRNA(Ala) + 4 Arg-tRNA(Arg) + 5 Asn-tRNA(Asn) + 12 Asp-tRNA(Asp) + 3 Cys-tRNA(Cys) + 2 Gln-tRNA(Gln) + 5 Glu-tRNA(Glu) + 6 Gly-tRNA(Gly) + 4 His-tRNA(His) + 11 Ile-tRNA(Ile) + 13 Leu-tRNA(Leu) + 11 Lys-tRNA(Lys) + 3 Met-tRNA(Met) + 5 Phe-tRNA(Phe) + 15 Pro-tRNA(Pro) + 14 Ser-tRNA(Ser) + 9 Thr-tRNA(Thr) + 3 Trp-tRNA(Trp) + 7 Tyr-tRNA(Tyr) + 5 Val-tRNA(Val) -> 598 H+ + 598 phosphate + 299 ADP + 299 GDP + 12 tRNA(Ala) + 4 tRNA(Arg) + 5 tRNA(Asn) + 12 tRNA(Asp) + 3 tRNA(Cys) + 2 tRNA(Gln) + 5 tRNA(Glu) + 6 tRNA(Gly) + 4 tRNA(His) + 11 tRNA(Ile) + 13 tRNA(Leu) + 11 tRNA(Lys) + 3 tRNA(Met) + 5 tRNA(Phe) + 15 tRNA(Pro) + 14 tRNA(Ser) + 9 tRNA(Thr) + 3 tRNA(Trp) + 7 tRNA(Tyr) + 5 tRNA(Val) + YBR082C_peptide in the cytoplasm. r_YBR082C_peptide_translation, no gene assigned.
- 762 H2O + 381 ATP + 381 GTP + 26 Ala-tRNA(Ala) + 28 Arg-tRNA(Arg) + 8 Asn-tRNA(Asn) + 7 Asp-tRNA(Asp) + 7 Gln-tRNA(Gln) + 12 Glu-tRNA(Glu) + 9 Gly-tRNA(Gly) + 7 His-tRNA(His) + 7 Ile-tRNA(Ile) + 16 Leu-tRNA(Leu) + 23 Lys-tRNA(Lys) + 2 Met-tRNA(Met) + Phe-tRNA(Phe) + 2 Pro-tRNA(Pro) + 9 Ser-tRNA(Ser) + 6 Thr-tRNA(Thr) + 2 Trp-tRNA(Trp) + 4 Tyr-tRNA(Tyr) + 14 Val-tRNA(Val) -> 762 H+ + 762 phosphate + 381 ADP + 381 GDP + 26 tRNA(Ala) + 28 tRNA(Arg) + 8 tRNA(Asn) + 7 tRNA(Asp) + 7 tRNA(Gln) + 12 tRNA(Glu) + 9 tRNA(Gly) + 7 tRNA(His) + 7 tRNA(Ile) + 16 tRNA(Leu) + 23 tRNA(Lys) + 2 tRNA(Met) + tRNA(Phe) + 2 tRNA(Pro) + 9 tRNA(Ser) + 6 tRNA(Thr) + 2 tRNA(Trp) + 4 tRNA(Tyr) + 14 tRNA(Val) + YBR084C_A_peptide in the cytoplasm. r_YBR084C_A_peptide_translation, no gene assigned.
- 3098 H2O + 1549 ATP + 1549 GTP + 31 Ala-tRNA(Ala) + 35 Arg-tRNA(Arg) + 47 Asn-tRNA(Asn) + 60 Asp-tRNA(Asp) + 5 Cys-tRNA(Cys) + 32 Gln-tRNA(Gln) + 51 Glu-tRNA(Glu) + 36 Gly-tRNA(Gly) + 15 His-tRNA(His) + 57 Ile-tRNA(Ile) + 81 Leu-tRNA(Leu) + 81 Lys-tRNA(Lys) + 12 Met-tRNA(Met) + 23 Phe-tRNA(Phe) + 30 Pro-tRNA(Pro) + 74 Ser-tRNA(Ser) + 42 Thr-tRNA(Thr) + 5 Trp-tRNA(Trp) + 12 Tyr-tRNA(Tyr) + 45 Val-tRNA(Val) -> 3098 H+ + 3098 phosphate + 1549 ADP + 1549 GDP + 31 tRNA(Ala) + 35 tRNA(Arg) + 47 tRNA(Asn) + 60 tRNA(Asp) + 5 tRNA(Cys) + 32 tRNA(Gln) + 51 tRNA(Glu) + 36 tRNA(Gly) + 15 tRNA(His) + 57 tRNA(Ile) + 81 tRNA(Leu) + 81 tRNA(Lys) + 12 tRNA(Met) + 23 tRNA(Phe) + 30 tRNA(Pro) + 74 tRNA(Ser) + 42 tRNA(Thr) + 5 tRNA(Trp) + 12 tRNA(Tyr) + 45 tRNA(Val) + YBR142W_peptide in the cytoplasm. r_YBR142W_peptide_translation, no gene assigned.
- 950 H2O + 475 ATP + 475 GTP + 18 Ala-tRNA(Ala) + 28 Arg-tRNA(Arg) + 7 Asn-tRNA(Asn) + 12 Asp-tRNA(Asp) + Cys-tRNA(Cys) + 12 Gln-tRNA(Gln) + 17 Glu-tRNA(Glu) + 17 Gly-tRNA(Gly) + 2 His-tRNA(His) + 12 Ile-tRNA(Ile) + 20 Leu-tRNA(Leu) + 28 Lys-tRNA(Lys) + 3 Met-tRNA(Met) + 9 Phe-tRNA(Phe) + 9 Pro-tRNA(Pro) + 9 Ser-tRNA(Ser) + 10 Thr-tRNA(Thr) + 5 Tyr-tRNA(Tyr) + 18 Val-tRNA(Val) -> 950 H+ + 950 phosphate + 475 ADP + 475 GDP + 18 tRNA(Ala) + 28 tRNA(Arg) + 7 tRNA(Asn) + 12 tRNA(Asp) + tRNA(Cys) + 12 tRNA(Gln) + 17 tRNA(Glu) + 17 tRNA(Gly) + 2 tRNA(His) + 12 tRNA(Ile) + 20 tRNA(Leu) + 28 tRNA(Lys) + 3 tRNA(Met) + 9 tRNA(Phe) + 9 tRNA(Pro) + 9 tRNA(Ser) + 10 tRNA(Thr) + 5 tRNA(Tyr) + 18 tRNA(Val) + YBR181C_peptide in the cytoplasm. r_YBR181C_peptide_translation, no gene assigned.
- 786 H2O + 393 ATP + 393 GTP + 20 Ala-tRNA(Ala) + 24 Arg-tRNA(Arg) + 4 Asn-tRNA(Asn) + 10 Asp-tRNA(Asp) + 5 Gln-tRNA(Gln) + 17 Glu-tRNA(Glu) + 10 Gly-tRNA(Gly) + 4 His-tRNA(His) + 9 Ile-tRNA(Ile) + 20 Leu-tRNA(Leu) + 17 Lys-tRNA(Lys) + 3 Met-tRNA(Met) + 7 Phe-tRNA(Phe) + 9 Pro-tRNA(Pro) + 12 Ser-tRNA(Ser) + 7 Thr-tRNA(Thr) + 6 Tyr-tRNA(Tyr) + 12 Val-tRNA(Val) -> 786 H+ + 786 phosphate + 393 ADP + 393 GDP + 20 tRNA(Ala) + 24 tRNA(Arg) + 4 tRNA(Asn) + 10 tRNA(Asp) + 5 tRNA(Gln) + 17 tRNA(Glu) + 10 tRNA(Gly) + 4 tRNA(His) + 9 tRNA(Ile) + 20 tRNA(Leu) + 17 tRNA(Lys) + 3 tRNA(Met) + 7 tRNA(Phe) + 9 tRNA(Pro) + 12 tRNA(Ser) + 7 tRNA(Thr) + 6 tRNA(Tyr) + 12 tRNA(Val) + YBR189W_peptide in the cytoplasm. r_YBR189W_peptide_translation, no gene assigned.
- 646 H2O + 323 ATP + 323 GTP + 11 Ala-tRNA(Ala) + 14 Arg-tRNA(Arg) + 7 Asn-tRNA(Asn) + 3 Asp-tRNA(Asp) + Cys-tRNA(Cys) + 9 Gln-tRNA(Gln) + 8 Glu-tRNA(Glu) + 12 Gly-tRNA(Gly) + 6 His-tRNA(His) + 8 Ile-tRNA(Ile) + 8 Leu-tRNA(Leu) + 17 Lys-tRNA(Lys) + 5 Met-tRNA(Met) + 5 Phe-tRNA(Phe) + 6 Pro-tRNA(Pro) + 9 Ser-tRNA(Ser) + 7 Thr-tRNA(Thr) + 8 Tyr-tRNA(Tyr) + 17 Val-tRNA(Val) -> 646 H+ + 646 phosphate + 323 ADP + 323 GDP + 11 tRNA(Ala) + 14 tRNA(Arg) + 7 tRNA(Asn) + 3 tRNA(Asp) + tRNA(Cys) + 9 tRNA(Gln) + 8 tRNA(Glu) + 12 tRNA(Gly) + 6 tRNA(His) + 8 tRNA(Ile) + 8 tRNA(Leu) + 17 tRNA(Lys) + 5 tRNA(Met) + 5 tRNA(Phe) + 6 tRNA(Pro) + 9 tRNA(Ser) + 7 tRNA(Thr) + 8 tRNA(Tyr) + 17 tRNA(Val) + YBR191W_peptide in the cytoplasm. r_YBR191W_peptide_translation, no gene assigned.
- 1938 H2O + 969 ATP + 969 GTP + 39 Ala-tRNA(Ala) + 24 Arg-tRNA(Arg) + 21 Asn-tRNA(Asn) + 42 Asp-tRNA(Asp) + 2 Cys-tRNA(Cys) + 19 Gln-tRNA(Gln) + 49 Glu-tRNA(Glu) + 20 Gly-tRNA(Gly) + 9 His-tRNA(His) + 27 Ile-tRNA(Ile) + 43 Leu-tRNA(Leu) + 38 Lys-tRNA(Lys) + 8 Met-tRNA(Met) + 23 Phe-tRNA(Phe) + 18 Pro-tRNA(Pro) + 34 Ser-tRNA(Ser) + 22 Thr-tRNA(Thr) + 4 Trp-tRNA(Trp) + 17 Tyr-tRNA(Tyr) + 25 Val-tRNA(Val) -> 1938 H+ + 1938 phosphate + 969 ADP + 969 GDP + 39 tRNA(Ala) + 24 tRNA(Arg) + 21 tRNA(Asn) + 42 tRNA(Asp) + 2 tRNA(Cys) + 19 tRNA(Gln) + 49 tRNA(Glu) + 20 tRNA(Gly) + 9 tRNA(His) + 27 tRNA(Ile) + 43 tRNA(Leu) + 38 tRNA(Lys) + 8 tRNA(Met) + 23 tRNA(Phe) + 18 tRNA(Pro) + 34 tRNA(Ser) + 22 tRNA(Thr) + 4 tRNA(Trp) + 17 tRNA(Tyr) + 25 tRNA(Val) + YBR247C_peptide in the cytoplasm. r_YBR247C_peptide_translation, no gene assigned.
- 1578 H2O + 789 ATP + 789 GTP + 19 Ala-tRNA(Ala) + 23 Arg-tRNA(Arg) + 19 Asn-tRNA(Asn) + 24 Asp-tRNA(Asp) + 7 Cys-tRNA(Cys) + 23 Gln-tRNA(Gln) + 46 Glu-tRNA(Glu) + 15 Gly-tRNA(Gly) + 11 His-tRNA(His) + 13 Ile-tRNA(Ile) + 35 Leu-tRNA(Leu) + 38 Lys-tRNA(Lys) + 10 Met-tRNA(Met) + 14 Phe-tRNA(Phe) + 15 Pro-tRNA(Pro) + 27 Ser-tRNA(Ser) + 19 Thr-tRNA(Thr) + 3 Trp-tRNA(Trp) + 14 Tyr-tRNA(Tyr) + 19 Val-tRNA(Val) -> 1578 H+ + 1578 phosphate + 789 ADP + 789 GDP + 19 tRNA(Ala) + 23 tRNA(Arg) + 19 tRNA(Asn) + 24 tRNA(Asp) + 7 tRNA(Cys) + 23 tRNA(Gln) + 46 tRNA(Glu) + 15 tRNA(Gly) + 11 tRNA(His) + 13 tRNA(Ile) + 35 tRNA(Leu) + 38 tRNA(Lys) + 10 tRNA(Met) + 14 tRNA(Phe) + 15 tRNA(Pro) + 27 tRNA(Ser) + 19 tRNA(Thr) + 3 tRNA(Trp) + 14 tRNA(Tyr) + 19 tRNA(Val) + YBR267W_peptide in the cytoplasm. r_YBR267W_peptide_translation, no gene assigned.
- 1194 H2O + 597 ATP + 597 GTP + 16 Ala-tRNA(Ala) + 10 Arg-tRNA(Arg) + 22 Asn-tRNA(Asn) + 18 Asp-tRNA(Asp) + 3 Cys-tRNA(Cys) + 11 Gln-tRNA(Gln) + 21 Glu-tRNA(Glu) + 7 Gly-tRNA(Gly) + 11 His-tRNA(His) + 15 Ile-tRNA(Ile) + 28 Leu-tRNA(Leu) + 35 Lys-tRNA(Lys) + 8 Met-tRNA(Met) + 18 Phe-tRNA(Phe) + 11 Pro-tRNA(Pro) + 23 Ser-tRNA(Ser) + 14 Thr-tRNA(Thr) + 2 Trp-tRNA(Trp) + 9 Tyr-tRNA(Tyr) + 16 Val-tRNA(Val) -> 1194 H+ + 1194 phosphate + 597 ADP + 597 GDP + 16 tRNA(Ala) + 10 tRNA(Arg) + 22 tRNA(Asn) + 18 tRNA(Asp) + 3 tRNA(Cys) + 11 tRNA(Gln) + 21 tRNA(Glu) + 7 tRNA(Gly) + 11 tRNA(His) + 15 tRNA(Ile) + 28 tRNA(Leu) + 35 tRNA(Lys) + 8 tRNA(Met) + 18 tRNA(Phe) + 11 tRNA(Pro) + 23 tRNA(Ser) + 14 tRNA(Thr) + 2 tRNA(Trp) + 9 tRNA(Tyr) + 16 tRNA(Val) + YCL031C_peptide in the cytoplasm. r_YCL031C_peptide_translation, no gene assigned.
- 3370 H2O + 1685 ATP + 1685 GTP + 53 Ala-tRNA(Ala) + 46 Arg-tRNA(Arg) + 43 Asn-tRNA(Asn) + 73 Asp-tRNA(Asp) + 6 Cys-tRNA(Cys) + 29 Gln-tRNA(Gln) + 82 Glu-tRNA(Glu) + 43 Gly-tRNA(Gly) + 13 His-tRNA(His) + 52 Ile-tRNA(Ile) + 61 Leu-tRNA(Leu) + 112 Lys-tRNA(Lys) + 26 Met-tRNA(Met) + 26 Phe-tRNA(Phe) + 25 Pro-tRNA(Pro) + 46 Ser-tRNA(Ser) + 37 Thr-tRNA(Thr) + 8 Trp-tRNA(Trp) + 17 Tyr-tRNA(Tyr) + 44 Val-tRNA(Val) -> 3370 H+ + 3370 phosphate + 1685 ADP + 1685 GDP + 53 tRNA(Ala) + 46 tRNA(Arg) + 43 tRNA(Asn) + 73 tRNA(Asp) + 6 tRNA(Cys) + 29 tRNA(Gln) + 82 tRNA(Glu) + 43 tRNA(Gly) + 13 tRNA(His) + 52 tRNA(Ile) + 61 tRNA(Leu) + 112 tRNA(Lys) + 26 tRNA(Met) + 26 tRNA(Phe) + 25 tRNA(Pro) + 46 tRNA(Ser) + 37 tRNA(Thr) + 8 tRNA(Trp) + 17 tRNA(Tyr) + 44 tRNA(Val) + YCL054W_peptide in the cytoplasm. r_YCL054W_peptide_translation, no gene assigned.
- 1270 H2O + 635 ATP + 635 GTP + 18 Ala-tRNA(Ala) + 23 Arg-tRNA(Arg) + 16 Asn-tRNA(Asn) + 18 Asp-tRNA(Asp) + 4 Cys-tRNA(Cys) + 11 Gln-tRNA(Gln) + 31 Glu-tRNA(Glu) + 9 Gly-tRNA(Gly) + 4 His-tRNA(His) + 19 Ile-tRNA(Ile) + 25 Leu-tRNA(Leu) + 40 Lys-tRNA(Lys) + 11 Met-tRNA(Met) + 13 Phe-tRNA(Phe) + 18 Pro-tRNA(Pro) + 11 Ser-tRNA(Ser) + 14 Thr-tRNA(Thr) + 4 Trp-tRNA(Trp) + 8 Tyr-tRNA(Tyr) + 20 Val-tRNA(Val) -> 1270 H+ + 1270 phosphate + 635 ADP + 635 GDP + 18 tRNA(Ala) + 23 tRNA(Arg) + 16 tRNA(Asn) + 18 tRNA(Asp) + 4 tRNA(Cys) + 11 tRNA(Gln) + 31 tRNA(Glu) + 9 tRNA(Gly) + 4 tRNA(His) + 19 tRNA(Ile) + 25 tRNA(Leu) + 40 tRNA(Lys) + 11 tRNA(Met) + 13 tRNA(Phe) + 18 tRNA(Pro) + 11 tRNA(Ser) + 14 tRNA(Thr) + 4 tRNA(Trp) + 8 tRNA(Tyr) + 20 tRNA(Val) + YCL059C_peptide in the cytoplasm. r_YCL059C_peptide_translation, no gene assigned.
- 554 H2O + 277 ATP + 277 GTP + 17 Ala-tRNA(Ala) + 15 Arg-tRNA(Arg) + 3 Asn-tRNA(Asn) + 8 Asp-tRNA(Asp) + Cys-tRNA(Cys) + 4 Gln-tRNA(Gln) + 4 Glu-tRNA(Glu) + 15 Gly-tRNA(Gly) + 2 His-tRNA(His) + 6 Ile-tRNA(Ile) + 6 Leu-tRNA(Leu) + 9 Lys-tRNA(Lys) + 4 Met-tRNA(Met) + 3 Phe-tRNA(Phe) + 5 Pro-tRNA(Pro) + 9 Ser-tRNA(Ser) + 11 Thr-tRNA(Thr) + 2 Tyr-tRNA(Tyr) + 14 Val-tRNA(Val) -> 554 H+ + 554 phosphate + 277 ADP + 277 GDP + 17 tRNA(Ala) + 15 tRNA(Arg) + 3 tRNA(Asn) + 8 tRNA(Asp) + tRNA(Cys) + 4 tRNA(Gln) + 4 tRNA(Glu) + 15 tRNA(Gly) + 2 tRNA(His) + 6 tRNA(Ile) + 6 tRNA(Leu) + 9 tRNA(Lys) + 4 tRNA(Met) + 3 tRNA(Phe) + 5 tRNA(Pro) + 9 tRNA(Ser) + 11 tRNA(Thr) + 2 tRNA(Tyr) + 14 tRNA(Val) + YCR031C_peptide in the cytoplasm. r_YCR031C_peptide_translation, no gene assigned.
- 3698 H2O + 1849 ATP + 1849 GTP + 58 Ala-tRNA(Ala) + 44 Arg-tRNA(Arg) + 54 Asn-tRNA(Asn) + 75 Asp-tRNA(Asp) + 8 Cys-tRNA(Cys) + 34 Gln-tRNA(Gln) + 61 Glu-tRNA(Glu) + 53 Gly-tRNA(Gly) + 18 His-tRNA(His) + 55 Ile-tRNA(Ile) + 75 Leu-tRNA(Leu) + 52 Lys-tRNA(Lys) + 14 Met-tRNA(Met) + 60 Phe-tRNA(Phe) + 25 Pro-tRNA(Pro) + 86 Ser-tRNA(Ser) + 52 Thr-tRNA(Thr) + 14 Trp-tRNA(Trp) + 22 Tyr-tRNA(Tyr) + 64 Val-tRNA(Val) -> 3698 H+ + 3698 phosphate + 1849 ADP + 1849 GDP + 58 tRNA(Ala) + 44 tRNA(Arg) + 54 tRNA(Asn) + 75 tRNA(Asp) + 8 tRNA(Cys) + 34 tRNA(Gln) + 61 tRNA(Glu) + 53 tRNA(Gly) + 18 tRNA(His) + 55 tRNA(Ile) + 75 tRNA(Leu) + 52 tRNA(Lys) + 14 tRNA(Met) + 60 tRNA(Phe) + 25 tRNA(Pro) + 86 tRNA(Ser) + 52 tRNA(Thr) + 14 tRNA(Trp) + 22 tRNA(Tyr) + 64 tRNA(Val) + YCR057C_peptide in the cytoplasm. r_YCR057C_peptide_translation, no gene assigned.
- 2066 H2O + 1033 ATP + 1033 GTP + 27 Ala-tRNA(Ala) + 23 Arg-tRNA(Arg) + 19 Asn-tRNA(Asn) + 36 Asp-tRNA(Asp) + 12 Cys-tRNA(Cys) + 15 Gln-tRNA(Gln) + 15 Glu-tRNA(Glu) + 37 Gly-tRNA(Gly) + 17 His-tRNA(His) + 28 Ile-tRNA(Ile) + 39 Leu-tRNA(Leu) + 41 Lys-tRNA(Lys) + 11 Met-tRNA(Met) + 10 Phe-tRNA(Phe) + 26 Pro-tRNA(Pro) + 55 Ser-tRNA(Ser) + 39 Thr-tRNA(Thr) + 16 Trp-tRNA(Trp) + 13 Tyr-tRNA(Tyr) + 37 Val-tRNA(Val) -> 2066 H+ + 2066 phosphate + 1033 ADP + 1033 GDP + 27 tRNA(Ala) + 23 tRNA(Arg) + 19 tRNA(Asn) + 36 tRNA(Asp) + 12 tRNA(Cys) + 15 tRNA(Gln) + 15 tRNA(Glu) + 37 tRNA(Gly) + 17 tRNA(His) + 28 tRNA(Ile) + 39 tRNA(Leu) + 41 tRNA(Lys) + 11 tRNA(Met) + 10 tRNA(Phe) + 26 tRNA(Pro) + 55 tRNA(Ser) + 39 tRNA(Thr) + 16 tRNA(Trp) + 13 tRNA(Tyr) + 37 tRNA(Val) + YCR072C_peptide in the cytoplasm. r_YCR072C_peptide_translation, no gene assigned.
- 1754 H2O + 877 ATP + 877 GTP + 20 Ala-tRNA(Ala) + 20 Arg-tRNA(Arg) + 14 Asn-tRNA(Asn) + 28 Asp-tRNA(Asp) + 4 Cys-tRNA(Cys) + 17 Gln-tRNA(Gln) + 42 Glu-tRNA(Glu) + 32 Gly-tRNA(Gly) + 6 His-tRNA(His) + 31 Ile-tRNA(Ile) + 47 Leu-tRNA(Leu) + 44 Lys-tRNA(Lys) + 15 Met-tRNA(Met) + 10 Phe-tRNA(Phe) + 23 Pro-tRNA(Pro) + 28 Ser-tRNA(Ser) + 23 Thr-tRNA(Thr) + 10 Tyr-tRNA(Tyr) + 24 Val-tRNA(Val) -> 1754 H+ + 1754 phosphate + 877 ADP + 877 GDP + 20 tRNA(Ala) + 20 tRNA(Arg) + 14 tRNA(Asn) + 28 tRNA(Asp) + 4 tRNA(Cys) + 17 tRNA(Gln) + 42 tRNA(Glu) + 32 tRNA(Gly) + 6 tRNA(His) + 31 tRNA(Ile) + 47 tRNA(Leu) + 44 tRNA(Lys) + 15 tRNA(Met) + 10 tRNA(Phe) + 23 tRNA(Pro) + 28 tRNA(Ser) + 23 tRNA(Thr) + 10 tRNA(Tyr) + 24 tRNA(Val) + YDL007W_peptide in the cytoplasm. r_YDL007W_peptide_translation, no gene assigned.
- 1314 H2O + 657 ATP + 657 GTP + 25 Ala-tRNA(Ala) + 35 Arg-tRNA(Arg) + 5 Asn-tRNA(Asn) + 12 Asp-tRNA(Asp) + 3 Cys-tRNA(Cys) + 6 Gln-tRNA(Gln) + 20 Glu-tRNA(Glu) + 62 Gly-tRNA(Gly) + 7 His-tRNA(His) + 18 Ile-tRNA(Ile) + 16 Leu-tRNA(Leu) + 18 Lys-tRNA(Lys) + 9 Met-tRNA(Met) + 10 Phe-tRNA(Phe) + 16 Pro-tRNA(Pro) + 24 Ser-tRNA(Ser) + 6 Thr-tRNA(Thr) + Trp-tRNA(Trp) + 8 Tyr-tRNA(Tyr) + 27 Val-tRNA(Val) -> 1314 H+ + 1314 phosphate + 657 ADP + 657 GDP + 25 tRNA(Ala) + 35 tRNA(Arg) + 5 tRNA(Asn) + 12 tRNA(Asp) + 3 tRNA(Cys) + 6 tRNA(Gln) + 20 tRNA(Glu) + 62 tRNA(Gly) + 7 tRNA(His) + 18 tRNA(Ile) + 16 tRNA(Leu) + 18 tRNA(Lys) + 9 tRNA(Met) + 10 tRNA(Phe) + 16 tRNA(Pro) + 24 tRNA(Ser) + 6 tRNA(Thr) + tRNA(Trp) + 8 tRNA(Tyr) + 27 tRNA(Val) + YDL014W_peptide in the cytoplasm. r_YDL014W_peptide_translation, no gene assigned.
- 3986 H2O + 1993 ATP + 1993 GTP + 72 Ala-tRNA(Ala) + 59 Arg-tRNA(Arg) + 57 Asn-tRNA(Asn) + 73 Asp-tRNA(Asp) + 2 Cys-tRNA(Cys) + 43 Gln-tRNA(Gln) + 76 Glu-tRNA(Glu) + 53 Gly-tRNA(Gly) + 12 His-tRNA(His) + 48 Ile-tRNA(Ile) + 93 Leu-tRNA(Leu) + 109 Lys-tRNA(Lys) + 24 Met-tRNA(Met) + 41 Phe-tRNA(Phe) + 39 Pro-tRNA(Pro) + 71 Ser-tRNA(Ser) + 44 Thr-tRNA(Thr) + 5 Trp-tRNA(Trp) + 27 Tyr-tRNA(Tyr) + 48 Val-tRNA(Val) -> 3986 H+ + 3986 phosphate + 1993 ADP + 1993 GDP + 72 tRNA(Ala) + 59 tRNA(Arg) + 57 tRNA(Asn) + 73 tRNA(Asp) + 2 tRNA(Cys) + 43 tRNA(Gln) + 76 tRNA(Glu) + 53 tRNA(Gly) + 12 tRNA(His) + 48 tRNA(Ile) + 93 tRNA(Leu) + 109 tRNA(Lys) + 24 tRNA(Met) + 41 tRNA(Phe) + 39 tRNA(Pro) + 71 tRNA(Ser) + 44 tRNA(Thr) + 5 tRNA(Trp) + 27 tRNA(Tyr) + 48 tRNA(Val) + YDL031W_peptide in the cytoplasm. r_YDL031W_peptide_translation, no gene assigned.
- 230 H2O + 115 ATP + 115 GTP + 2 Ala-tRNA(Ala) + 8 Arg-tRNA(Arg) + 3 Asn-tRNA(Asn) + 2 Asp-tRNA(Asp) + 4 Cys-tRNA(Cys) + 2 Gln-tRNA(Gln) + 2 Glu-tRNA(Glu) + 4 Gly-tRNA(Gly) + 4 His-tRNA(His) + 2 Ile-tRNA(Ile) + 2 Leu-tRNA(Leu) + 4 Lys-tRNA(Lys) + 2 Met-tRNA(Met) + 4 Phe-tRNA(Phe) + Pro-tRNA(Pro) + 4 Ser-tRNA(Ser) + Thr-tRNA(Thr) + Trp-tRNA(Trp) + 2 Tyr-tRNA(Tyr) + 3 Val-tRNA(Val) -> 230 H+ + 230 phosphate + 115 ADP + 115 GDP + 2 tRNA(Ala) + 8 tRNA(Arg) + 3 tRNA(Asn) + 2 tRNA(Asp) + 4 tRNA(Cys) + 2 tRNA(Gln) + 2 tRNA(Glu) + 4 tRNA(Gly) + 4 tRNA(His) + 2 tRNA(Ile) + 2 tRNA(Leu) + 4 tRNA(Lys) + 2 tRNA(Met) + 4 tRNA(Phe) + tRNA(Pro) + 4 tRNA(Ser) + tRNA(Thr) + tRNA(Trp) + 2 tRNA(Tyr) + 3 tRNA(Val) + YDL061C_peptide in the cytoplasm. r_YDL061C_peptide_translation, no gene assigned.
- 458 H2O + 229 ATP + 229 GTP + 10 Ala-tRNA(Ala) + 11 Arg-tRNA(Arg) + 4 Asn-tRNA(Asn) + 5 Asp-tRNA(Asp) + 2 Gln-tRNA(Gln) + 10 Glu-tRNA(Glu) + 6 Gly-tRNA(Gly) + 3 His-tRNA(His) + 4 Ile-tRNA(Ile) + 11 Leu-tRNA(Leu) + 13 Lys-tRNA(Lys) + 3 Met-tRNA(Met) + 3 Phe-tRNA(Phe) + 4 Pro-tRNA(Pro) + 4 Ser-tRNA(Ser) + 4 Thr-tRNA(Thr) + Trp-tRNA(Trp) + 3 Tyr-tRNA(Tyr) + 13 Val-tRNA(Val) -> 458 H+ + 458 phosphate + 229 ADP + 229 GDP + 10 tRNA(Ala) + 11 tRNA(Arg) + 4 tRNA(Asn) + 5 tRNA(Asp) + 2 tRNA(Gln) + 10 tRNA(Glu) + 6 tRNA(Gly) + 3 tRNA(His) + 4 tRNA(Ile) + 11 tRNA(Leu) + 13 tRNA(Lys) + 3 tRNA(Met) + 3 tRNA(Phe) + 4 tRNA(Pro) + 4 tRNA(Ser) + 4 tRNA(Thr) + tRNA(Trp) + 3 tRNA(Tyr) + 13 tRNA(Val) + YDL075W_peptide in the cytoplasm. r_YDL075W_peptide_translation, no gene assigned.
- 430 H2O + 215 ATP + 215 GTP + 20 Ala-tRNA(Ala) + 5 Asn-tRNA(Asn) + 8 Asp-tRNA(Asp) + Gln-tRNA(Gln) + 15 Glu-tRNA(Glu) + 10 Gly-tRNA(Gly) + 5 Ile-tRNA(Ile) + 11 Leu-tRNA(Leu) + 5 Lys-tRNA(Lys) + 3 Met-tRNA(Met) + 4 Phe-tRNA(Phe) + 2 Pro-tRNA(Pro) + 8 Ser-tRNA(Ser) + 3 Thr-tRNA(Thr) + Trp-tRNA(Trp) + Tyr-tRNA(Tyr) + 5 Val-tRNA(Val) -> 430 H+ + 430 phosphate + 215 ADP + 215 GDP + 20 tRNA(Ala) + 5 tRNA(Asn) + 8 tRNA(Asp) + tRNA(Gln) + 15 tRNA(Glu) + 10 tRNA(Gly) + 5 tRNA(Ile) + 11 tRNA(Leu) + 5 tRNA(Lys) + 3 tRNA(Met) + 4 tRNA(Phe) + 2 tRNA(Pro) + 8 tRNA(Ser) + 3 tRNA(Thr) + tRNA(Trp) + tRNA(Tyr) + 5 tRNA(Val) + YDL081C_peptide in the cytoplasm. r_YDL081C_peptide_translation, no gene assigned.
- 802 H2O + 401 ATP + 401 GTP + 32 Ala-tRNA(Ala) + 26 Arg-tRNA(Arg) + 9 Asn-tRNA(Asn) + 6 Asp-tRNA(Asp) + 9 Gln-tRNA(Gln) + 14 Glu-tRNA(Glu) + 8 Gly-tRNA(Gly) + 4 His-tRNA(His) + 10 Ile-tRNA(Ile) + 11 Leu-tRNA(Leu) + 20 Lys-tRNA(Lys) + 2 Met-tRNA(Met) + 8 Phe-tRNA(Phe) + 9 Pro-tRNA(Pro) + 6 Ser-tRNA(Ser) + 8 Thr-tRNA(Thr) + Trp-tRNA(Trp) + 3 Tyr-tRNA(Tyr) + 14 Val-tRNA(Val) -> 802 H+ + 802 phosphate + 401 ADP + 401 GDP + 32 tRNA(Ala) + 26 tRNA(Arg) + 9 tRNA(Asn) + 6 tRNA(Asp) + 9 tRNA(Gln) + 14 tRNA(Glu) + 8 tRNA(Gly) + 4 tRNA(His) + 10 tRNA(Ile) + 11 tRNA(Leu) + 20 tRNA(Lys) + 2 tRNA(Met) + 8 tRNA(Phe) + 9 tRNA(Pro) + 6 tRNA(Ser) + 8 tRNA(Thr) + tRNA(Trp) + 3 tRNA(Tyr) + 14 tRNA(Val) + YDL082W_peptide in the cytoplasm. r_YDL082W_peptide_translation, no gene assigned.
- 578 H2O + 289 ATP + 289 GTP + 12 Ala-tRNA(Ala) + 10 Arg-tRNA(Arg) + 3 Asn-tRNA(Asn) + 5 Asp-tRNA(Asp) + 6 Gln-tRNA(Gln) + 6 Glu-tRNA(Glu) + 12 Gly-tRNA(Gly) + 3 His-tRNA(His) + 8 Ile-tRNA(Ile) + 11 Leu-tRNA(Leu) + 17 Lys-tRNA(Lys) + 2 Met-tRNA(Met) + 6 Phe-tRNA(Phe) + 6 Pro-tRNA(Pro) + 11 Ser-tRNA(Ser) + 6 Thr-tRNA(Thr) + 6 Tyr-tRNA(Tyr) + 14 Val-tRNA(Val) -> 578 H+ + 578 phosphate + 289 ADP + 289 GDP + 12 tRNA(Ala) + 10 tRNA(Arg) + 3 tRNA(Asn) + 5 tRNA(Asp) + 6 tRNA(Gln) + 6 tRNA(Glu) + 12 tRNA(Gly) + 3 tRNA(His) + 8 tRNA(Ile) + 11 tRNA(Leu) + 17 tRNA(Lys) + 2 tRNA(Met) + 6 tRNA(Phe) + 6 tRNA(Pro) + 11 tRNA(Ser) + 6 tRNA(Thr) + 6 tRNA(Tyr) + 14 tRNA(Val) + YDL083C_peptide in the cytoplasm. r_YDL083C_peptide_translation, no gene assigned.
- 1742 H2O + 871 ATP + 871 GTP + 30 Ala-tRNA(Ala) + 13 Arg-tRNA(Arg) + 19 Asn-tRNA(Asn) + 28 Asp-tRNA(Asp) + 6 Cys-tRNA(Cys) + 21 Gln-tRNA(Gln) + 35 Glu-tRNA(Glu) + 13 Gly-tRNA(Gly) + 10 His-tRNA(His) + 21 Ile-tRNA(Ile) + 57 Leu-tRNA(Leu) + 43 Lys-tRNA(Lys) + 11 Met-tRNA(Met) + 16 Phe-tRNA(Phe) + 7 Pro-tRNA(Pro) + 36 Ser-tRNA(Ser) + 21 Thr-tRNA(Thr) + Trp-tRNA(Trp) + 23 Tyr-tRNA(Tyr) + 24 Val-tRNA(Val) -> 1742 H+ + 1742 phosphate + 871 ADP + 871 GDP + 30 tRNA(Ala) + 13 tRNA(Arg) + 19 tRNA(Asn) + 28 tRNA(Asp) + 6 tRNA(Cys) + 21 tRNA(Gln) + 35 tRNA(Glu) + 13 tRNA(Gly) + 10 tRNA(His) + 21 tRNA(Ile) + 57 tRNA(Leu) + 43 tRNA(Lys) + 11 tRNA(Met) + 16 tRNA(Phe) + 7 tRNA(Pro) + 36 tRNA(Ser) + 21 tRNA(Thr) + tRNA(Trp) + 23 tRNA(Tyr) + 24 tRNA(Val) + YDL097C_peptide in the cytoplasm. r_YDL097C_peptide_translation, no gene assigned.
- 430 H2O + 215 ATP + 215 GTP + 24 Ala-tRNA(Ala) + 4 Asn-tRNA(Asn) + 11 Asp-tRNA(Asp) + 11 Glu-tRNA(Glu) + 12 Gly-tRNA(Gly) + His-tRNA(His) + 6 Ile-tRNA(Ile) + 8 Leu-tRNA(Leu) + 5 Lys-tRNA(Lys) + 3 Met-tRNA(Met) + 5 Phe-tRNA(Phe) + Pro-tRNA(Pro) + 7 Ser-tRNA(Ser) + 3 Thr-tRNA(Thr) + Trp-tRNA(Trp) + Tyr-tRNA(Tyr) + 4 Val-tRNA(Val) -> 430 H+ + 430 phosphate + 215 ADP + 215 GDP + 24 tRNA(Ala) + 4 tRNA(Asn) + 11 tRNA(Asp) + 11 tRNA(Glu) + 12 tRNA(Gly) + tRNA(His) + 6 tRNA(Ile) + 8 tRNA(Leu) + 5 tRNA(Lys) + 3 tRNA(Met) + 5 tRNA(Phe) + tRNA(Pro) + 7 tRNA(Ser) + 3 tRNA(Thr) + tRNA(Trp) + tRNA(Tyr) + 4 tRNA(Val) + YDL130W_peptide in the cytoplasm. r_YDL130W_peptide_translation, no gene assigned.
- 106 H2O + 53 ATP + 53 GTP + 2 Ala-tRNA(Ala) + 10 Arg-tRNA(Arg) + Leu-tRNA(Leu) + 7 Lys-tRNA(Lys) + 2 Met-tRNA(Met) + Ser-tRNA(Ser) + Thr-tRNA(Thr) + Trp-tRNA(Trp) + Val-tRNA(Val) -> 106 H+ + 106 phosphate + 53 ADP + 53 GDP + 2 tRNA(Ala) + 10 tRNA(Arg) + tRNA(Leu) + 7 tRNA(Lys) + 2 tRNA(Met) + tRNA(Ser) + tRNA(Thr) + tRNA(Trp) + tRNA(Val) + YDL133C_A_peptide in the cytoplasm. r_YDL133C_A_peptide_translation, no gene assigned.
- 486 H2O + 243 ATP + 243 GTP + 13 Ala-tRNA(Ala) + 11 Arg-tRNA(Arg) + Asn-tRNA(Asn) + 2 Asp-tRNA(Asp) + Cys-tRNA(Cys) + 11 Gln-tRNA(Gln) + 8 Glu-tRNA(Glu) + 2 Gly-tRNA(Gly) + 5 Ile-tRNA(Ile) + 13 Leu-tRNA(Leu) + 22 Lys-tRNA(Lys) + 2 Met-tRNA(Met) + 2 Phe-tRNA(Phe) + 4 Pro-tRNA(Pro) + 6 Ser-tRNA(Ser) + 6 Thr-tRNA(Thr) + 4 Tyr-tRNA(Tyr) + 8 Val-tRNA(Val) -> 486 H+ + 486 phosphate + 243 ADP + 243 GDP + 13 tRNA(Ala) + 11 tRNA(Arg) + tRNA(Asn) + 2 tRNA(Asp) + tRNA(Cys) + 11 tRNA(Gln) + 8 tRNA(Glu) + 2 tRNA(Gly) + 5 tRNA(Ile) + 13 tRNA(Leu) + 22 tRNA(Lys) + 2 tRNA(Met) + 2 tRNA(Phe) + 4 tRNA(Pro) + 6 tRNA(Ser) + 6 tRNA(Thr) + 4 tRNA(Tyr) + 8 tRNA(Val) + YDL136W_peptide in the cytoplasm. r_YDL136W_peptide_translation, no gene assigned.
- 1786 H2O + 893 ATP + 893 GTP + 20 Ala-tRNA(Ala) + 15 Arg-tRNA(Arg) + 24 Asn-tRNA(Asn) + 25 Asp-tRNA(Asp) + 2 Cys-tRNA(Cys) + 24 Gln-tRNA(Gln) + 45 Glu-tRNA(Glu) + 10 Gly-tRNA(Gly) + 11 His-tRNA(His) + 35 Ile-tRNA(Ile) + 61 Leu-tRNA(Leu) + 46 Lys-tRNA(Lys) + 9 Met-tRNA(Met) + 8 Phe-tRNA(Phe) + 9 Pro-tRNA(Pro) + 33 Ser-tRNA(Ser) + 19 Thr-tRNA(Thr) + 5 Trp-tRNA(Trp) + 18 Tyr-tRNA(Tyr) + 27 Val-tRNA(Val) -> 1786 H+ + 1786 phosphate + 893 ADP + 893 GDP + 20 tRNA(Ala) + 15 tRNA(Arg) + 24 tRNA(Asn) + 25 tRNA(Asp) + 2 tRNA(Cys) + 24 tRNA(Gln) + 45 tRNA(Glu) + 10 tRNA(Gly) + 11 tRNA(His) + 35 tRNA(Ile) + 61 tRNA(Leu) + 46 tRNA(Lys) + 9 tRNA(Met) + 8 tRNA(Phe) + 9 tRNA(Pro) + 33 tRNA(Ser) + 19 tRNA(Thr) + 5 tRNA(Trp) + 18 tRNA(Tyr) + 27 tRNA(Val) + YDL147W_peptide in the cytoplasm. r_YDL147W_peptide_translation, no gene assigned.
- 3246 H2O + 1623 ATP + 1623 GTP + 47 Ala-tRNA(Ala) + 50 Arg-tRNA(Arg) + 45 Asn-tRNA(Asn) + 62 Asp-tRNA(Asp) + 3 Cys-tRNA(Cys) + 40 Gln-tRNA(Gln) + 87 Glu-tRNA(Glu) + 31 Gly-tRNA(Gly) + 13 His-tRNA(His) + 52 Ile-tRNA(Ile) + 72 Leu-tRNA(Leu) + 98 Lys-tRNA(Lys) + 21 Met-tRNA(Met) + 35 Phe-tRNA(Phe) + 26 Pro-tRNA(Pro) + 46 Ser-tRNA(Ser) + 32 Thr-tRNA(Thr) + 2 Trp-tRNA(Trp) + 20 Tyr-tRNA(Tyr) + 29 Val-tRNA(Val) -> 3246 H+ + 3246 phosphate + 1623 ADP + 1623 GDP + 47 tRNA(Ala) + 50 tRNA(Arg) + 45 tRNA(Asn) + 62 tRNA(Asp) + 3 tRNA(Cys) + 40 tRNA(Gln) + 87 tRNA(Glu) + 31 tRNA(Gly) + 13 tRNA(His) + 52 tRNA(Ile) + 72 tRNA(Leu) + 98 tRNA(Lys) + 21 tRNA(Met) + 35 tRNA(Phe) + 26 tRNA(Pro) + 46 tRNA(Ser) + 32 tRNA(Thr) + 2 tRNA(Trp) + 20 tRNA(Tyr) + 29 tRNA(Val) + YDL148C_peptide in the cytoplasm. r_YDL148C_peptide_translation, no gene assigned.
- 2446 H2O + 1223 ATP + 1223 GTP + 37 Ala-tRNA(Ala) + 32 Arg-tRNA(Arg) + 35 Asn-tRNA(Asn) + 65 Asp-tRNA(Asp) + Cys-tRNA(Cys) + 24 Gln-tRNA(Gln) + 93 Glu-tRNA(Glu) + 35 Gly-tRNA(Gly) + 8 His-tRNA(His) + 24 Ile-tRNA(Ile) + 43 Leu-tRNA(Leu) + 65 Lys-tRNA(Lys) + 12 Met-tRNA(Met) + 19 Phe-tRNA(Phe) + 11 Pro-tRNA(Pro) + 41 Ser-tRNA(Ser) + 24 Thr-tRNA(Thr) + 3 Trp-tRNA(Trp) + 19 Tyr-tRNA(Tyr) + 20 Val-tRNA(Val) -> 2446 H+ + 2446 phosphate + 1223 ADP + 1223 GDP + 37 tRNA(Ala) + 32 tRNA(Arg) + 35 tRNA(Asn) + 65 tRNA(Asp) + tRNA(Cys) + 24 tRNA(Gln) + 93 tRNA(Glu) + 35 tRNA(Gly) + 8 tRNA(His) + 24 tRNA(Ile) + 43 tRNA(Leu) + 65 tRNA(Lys) + 12 tRNA(Met) + 19 tRNA(Phe) + 11 tRNA(Pro) + 41 tRNA(Ser) + 24 tRNA(Thr) + 3 tRNA(Trp) + 19 tRNA(Tyr) + 20 tRNA(Val) + YDL153C_peptide in the cytoplasm. r_YDL153C_peptide_translation, no gene assigned.
- 106 H2O + 53 ATP + 53 GTP + 2 Ala-tRNA(Ala) + 10 Arg-tRNA(Arg) + Leu-tRNA(Leu) + 7 Lys-tRNA(Lys) + 2 Met-tRNA(Met) + Ser-tRNA(Ser) + Thr-tRNA(Thr) + Trp-tRNA(Trp) + Val-tRNA(Val) -> 106 H+ + 106 phosphate + 53 ADP + 53 GDP + 2 tRNA(Ala) + 10 tRNA(Arg) + tRNA(Leu) + 7 tRNA(Lys) + 2 tRNA(Met) + tRNA(Ser) + tRNA(Thr) + tRNA(Trp) + tRNA(Val) + YDL184C_peptide in the cytoplasm. r_YDL184C_peptide_translation, no gene assigned.
- 486 H2O + 243 ATP + 243 GTP + 13 Ala-tRNA(Ala) + 11 Arg-tRNA(Arg) + Asn-tRNA(Asn) + 2 Asp-tRNA(Asp) + Cys-tRNA(Cys) + 11 Gln-tRNA(Gln) + 8 Glu-tRNA(Glu) + 2 Gly-tRNA(Gly) + 5 Ile-tRNA(Ile) + 13 Leu-tRNA(Leu) + 22 Lys-tRNA(Lys) + 2 Met-tRNA(Met) + 2 Phe-tRNA(Phe) + 4 Pro-tRNA(Pro) + 6 Ser-tRNA(Ser) + 6 Thr-tRNA(Thr) + 4 Tyr-tRNA(Tyr) + 8 Val-tRNA(Val) -> 486 H+ + 486 phosphate + 243 ADP + 243 GDP + 13 tRNA(Ala) + 11 tRNA(Arg) + tRNA(Asn) + 2 tRNA(Asp) + tRNA(Cys) + 11 tRNA(Gln) + 8 tRNA(Glu) + 2 tRNA(Gly) + 5 tRNA(Ile) + 13 tRNA(Leu) + 22 tRNA(Lys) + 2 tRNA(Met) + 2 tRNA(Phe) + 4 tRNA(Pro) + 6 tRNA(Ser) + 6 tRNA(Thr) + 4 tRNA(Tyr) + 8 tRNA(Val) + YDL191W_peptide in the cytoplasm. r_YDL191W_peptide_translation, no gene assigned.
- 906 H2O + 453 ATP + 453 GTP + 15 Ala-tRNA(Ala) + 17 Arg-tRNA(Arg) + 13 Asn-tRNA(Asn) + 15 Asp-tRNA(Asp) + 12 Gln-tRNA(Gln) + 18 Glu-tRNA(Glu) + 21 Gly-tRNA(Gly) + 3 His-tRNA(His) + 11 Ile-tRNA(Ile) + 17 Leu-tRNA(Leu) + 38 Lys-tRNA(Lys) + 4 Met-tRNA(Met) + 6 Phe-tRNA(Phe) + 8 Pro-tRNA(Pro) + 8 Ser-tRNA(Ser) + 12 Thr-tRNA(Thr) + 8 Val-tRNA(Val) -> 906 H+ + 906 phosphate + 453 ADP + 453 GDP + 15 tRNA(Ala) + 17 tRNA(Arg) + 13 tRNA(Asn) + 15 tRNA(Asp) + 12 tRNA(Gln) + 18 tRNA(Glu) + 21 tRNA(Gly) + 3 tRNA(His) + 11 tRNA(Ile) + 17 tRNA(Leu) + 38 tRNA(Lys) + 4 tRNA(Met) + 6 tRNA(Phe) + 8 tRNA(Pro) + 8 tRNA(Ser) + 12 tRNA(Thr) + 8 tRNA(Val) + YDL213C_peptide in the cytoplasm. r_YDL213C_peptide_translation, no gene assigned.
- 1454 H2O + 727 ATP + 727 GTP + 46 Ala-tRNA(Ala) + 25 Arg-tRNA(Arg) + 16 Asn-tRNA(Asn) + 7 Asp-tRNA(Asp) + Cys-tRNA(Cys) + 12 Gln-tRNA(Gln) + 16 Glu-tRNA(Glu) + 28 Gly-tRNA(Gly) + 10 His-tRNA(His) + 15 Ile-tRNA(Ile) + 28 Leu-tRNA(Leu) + 32 Lys-tRNA(Lys) + 4 Met-tRNA(Met) + 8 Phe-tRNA(Phe) + 17 Pro-tRNA(Pro) + 25 Ser-tRNA(Ser) + 27 Thr-tRNA(Thr) + 6 Trp-tRNA(Trp) + 6 Tyr-tRNA(Tyr) + 34 Val-tRNA(Val) -> 1454 H+ + 1454 phosphate + 727 ADP + 727 GDP + 46 tRNA(Ala) + 25 tRNA(Arg) + 16 tRNA(Asn) + 7 tRNA(Asp) + tRNA(Cys) + 12 tRNA(Gln) + 16 tRNA(Glu) + 28 tRNA(Gly) + 10 tRNA(His) + 15 tRNA(Ile) + 28 tRNA(Leu) + 32 tRNA(Lys) + 4 tRNA(Met) + 8 tRNA(Phe) + 17 tRNA(Pro) + 25 tRNA(Ser) + 27 tRNA(Thr) + 6 tRNA(Trp) + 6 tRNA(Tyr) + 34 tRNA(Val) + YDR012W_peptide in the cytoplasm. r_YDR012W_peptide_translation, no gene assigned.
- 1602 H2O + 801 ATP + 801 GTP + 21 Ala-tRNA(Ala) + 19 Arg-tRNA(Arg) + 17 Asn-tRNA(Asn) + 29 Asp-tRNA(Asp) + 5 Cys-tRNA(Cys) + 24 Gln-tRNA(Gln) + 20 Glu-tRNA(Glu) + 22 Gly-tRNA(Gly) + 4 His-tRNA(His) + 34 Ile-tRNA(Ile) + 36 Leu-tRNA(Leu) + 39 Lys-tRNA(Lys) + 14 Met-tRNA(Met) + 17 Phe-tRNA(Phe) + 8 Pro-tRNA(Pro) + 27 Ser-tRNA(Ser) + 22 Thr-tRNA(Thr) + 3 Trp-tRNA(Trp) + 9 Tyr-tRNA(Tyr) + 30 Val-tRNA(Val) -> 1602 H+ + 1602 phosphate + 801 ADP + 801 GDP + 21 tRNA(Ala) + 19 tRNA(Arg) + 17 tRNA(Asn) + 29 tRNA(Asp) + 5 tRNA(Cys) + 24 tRNA(Gln) + 20 tRNA(Glu) + 22 tRNA(Gly) + 4 tRNA(His) + 34 tRNA(Ile) + 36 tRNA(Leu) + 39 tRNA(Lys) + 14 tRNA(Met) + 17 tRNA(Phe) + 8 tRNA(Pro) + 27 tRNA(Ser) + 22 tRNA(Thr) + 3 tRNA(Trp) + 9 tRNA(Tyr) + 30 tRNA(Val) + YDR021W_peptide in the cytoplasm. r_YDR021W_peptide_translation, no gene assigned.
- 630 H2O + 315 ATP + 315 GTP + 10 Ala-tRNA(Ala) + 12 Arg-tRNA(Arg) + 7 Asn-tRNA(Asn) + 2 Asp-tRNA(Asp) + 2 Cys-tRNA(Cys) + 6 Gln-tRNA(Gln) + 4 Glu-tRNA(Glu) + 9 Gly-tRNA(Gly) + 5 His-tRNA(His) + 10 Ile-tRNA(Ile) + 5 Leu-tRNA(Leu) + 20 Lys-tRNA(Lys) + 3 Met-tRNA(Met) + 8 Phe-tRNA(Phe) + 8 Pro-tRNA(Pro) + 9 Ser-tRNA(Ser) + 13 Thr-tRNA(Thr) + Trp-tRNA(Trp) + 6 Tyr-tRNA(Tyr) + 17 Val-tRNA(Val) -> 630 H+ + 630 phosphate + 315 ADP + 315 GDP + 10 tRNA(Ala) + 12 tRNA(Arg) + 7 tRNA(Asn) + 2 tRNA(Asp) + 2 tRNA(Cys) + 6 tRNA(Gln) + 4 tRNA(Glu) + 9 tRNA(Gly) + 5 tRNA(His) + 10 tRNA(Ile) + 5 tRNA(Leu) + 20 tRNA(Lys) + 3 tRNA(Met) + 8 tRNA(Phe) + 8 tRNA(Pro) + 9 tRNA(Ser) + 13 tRNA(Thr) + tRNA(Trp) + 6 tRNA(Tyr) + 17 tRNA(Val) + YDR025W_peptide in the cytoplasm. r_YDR025W_peptide_translation, no gene assigned.
- 4106 H2O + 2053 ATP + 2053 GTP + 56 Ala-tRNA(Ala) + 31 Arg-tRNA(Arg) + 65 Asn-tRNA(Asn) + 96 Asp-tRNA(Asp) + 2 Cys-tRNA(Cys) + 45 Gln-tRNA(Gln) + 97 Glu-tRNA(Glu) + 37 Gly-tRNA(Gly) + 17 His-tRNA(His) + 52 Ile-tRNA(Ile) + 96 Leu-tRNA(Leu) + 108 Lys-tRNA(Lys) + 12 Met-tRNA(Met) + 46 Phe-tRNA(Phe) + 28 Pro-tRNA(Pro) + 100 Ser-tRNA(Ser) + 51 Thr-tRNA(Thr) + 5 Trp-tRNA(Trp) + 31 Tyr-tRNA(Tyr) + 51 Val-tRNA(Val) -> 4106 H+ + 4106 phosphate + 2053 ADP + 2053 GDP + 56 tRNA(Ala) + 31 tRNA(Arg) + 65 tRNA(Asn) + 96 tRNA(Asp) + 2 tRNA(Cys) + 45 tRNA(Gln) + 97 tRNA(Glu) + 37 tRNA(Gly) + 17 tRNA(His) + 52 tRNA(Ile) + 96 tRNA(Leu) + 108 tRNA(Lys) + 12 tRNA(Met) + 46 tRNA(Phe) + 28 tRNA(Pro) + 100 tRNA(Ser) + 51 tRNA(Thr) + 5 tRNA(Trp) + 31 tRNA(Tyr) + 51 tRNA(Val) + YDR060W_peptide in the cytoplasm. r_YDR060W_peptide_translation, no gene assigned.
- 610 H2O + 305 ATP + 305 GTP + 15 Ala-tRNA(Ala) + 14 Arg-tRNA(Arg) + 6 Asn-tRNA(Asn) + 4 Asp-tRNA(Asp) + 3 Gln-tRNA(Gln) + 7 Glu-tRNA(Glu) + 8 Gly-tRNA(Gly) + 4 His-tRNA(His) + 13 Ile-tRNA(Ile) + 14 Leu-tRNA(Leu) + 13 Lys-tRNA(Lys) + 4 Met-tRNA(Met) + 2 Phe-tRNA(Phe) + 7 Pro-tRNA(Pro) + 14 Ser-tRNA(Ser) + 5 Thr-tRNA(Thr) + 2 Trp-tRNA(Trp) + 7 Tyr-tRNA(Tyr) + 10 Val-tRNA(Val) -> 610 H+ + 610 phosphate + 305 ADP + 305 GDP + 15 tRNA(Ala) + 14 tRNA(Arg) + 6 tRNA(Asn) + 4 tRNA(Asp) + 3 tRNA(Gln) + 7 tRNA(Glu) + 8 tRNA(Gly) + 4 tRNA(His) + 13 tRNA(Ile) + 14 tRNA(Leu) + 13 tRNA(Lys) + 4 tRNA(Met) + 2 tRNA(Phe) + 7 tRNA(Pro) + 14 tRNA(Ser) + 5 tRNA(Thr) + 2 tRNA(Trp) + 7 tRNA(Tyr) + 10 tRNA(Val) + YDR064W_peptide in the cytoplasm. r_YDR064W_peptide_translation, no gene assigned.
- 1118 H2O + 559 ATP + 559 GTP + 12 Ala-tRNA(Ala) + 16 Arg-tRNA(Arg) + 16 Asn-tRNA(Asn) + 23 Asp-tRNA(Asp) + Cys-tRNA(Cys) + 9 Gln-tRNA(Gln) + 31 Glu-tRNA(Glu) + 9 Gly-tRNA(Gly) + 3 His-tRNA(His) + 15 Ile-tRNA(Ile) + 31 Leu-tRNA(Leu) + 29 Lys-tRNA(Lys) + 5 Met-tRNA(Met) + 14 Phe-tRNA(Phe) + 7 Pro-tRNA(Pro) + 17 Ser-tRNA(Ser) + 10 Thr-tRNA(Thr) + 9 Trp-tRNA(Trp) + 10 Tyr-tRNA(Tyr) + 12 Val-tRNA(Val) -> 1118 H+ + 1118 phosphate + 559 ADP + 559 GDP + 12 tRNA(Ala) + 16 tRNA(Arg) + 16 tRNA(Asn) + 23 tRNA(Asp) + tRNA(Cys) + 9 tRNA(Gln) + 31 tRNA(Glu) + 9 tRNA(Gly) + 3 tRNA(His) + 15 tRNA(Ile) + 31 tRNA(Leu) + 29 tRNA(Lys) + 5 tRNA(Met) + 14 tRNA(Phe) + 7 tRNA(Pro) + 17 tRNA(Ser) + 10 tRNA(Thr) + 9 tRNA(Trp) + 10 tRNA(Tyr) + 12 tRNA(Val) + YDR087C_peptide in the cytoplasm. r_YDR087C_peptide_translation, no gene assigned.